One subsystem of 267747.3 (emmamglass/PATHGENN), a genome-scale metabolic model of Cutibacterium acnes KPA171202: 72 reactions and 74 genes.
The model file names no subsystems; reactions are grouped by the subsystem or pathway that their identifiers have in BiGG, VMH, KEGG or MetaCyc, so a group may be only a fragment of its pathway.
Gene identifiers with a prefix, such as sbag:UW38_C0001G0128, appear to be sequence matches in KEGG and can belong to other species.

reaction | equation | compartment | EC | gene rule | PMID
Deoxycytidine Triphosphate:Dna Deoxynucleotidyltransferase (Dna-Directed) | PPi => dCTP | cytosol | 2.7.7.7 | sbag:UW38_C0001G0128 or cacn:RN83_08960 or cau:Caur_1621 or pac:PPA0897 or mesp:C1M53_11155 or cste:H3L98_02100 or pac:PPA0774 or bch:Bcen2424_6832 or pac:PPA0204 or cacn:RN83_00425 or sfu:Sfum_2789 or pad:TIIST44_08885 or pac:PPA0720 or kbs:EPA93_43445 or gen:GM3709_3699 or pdi:BDI_2972 or pax:TIA2EST36_01255 | -
dCTP:cytidine 5'-phosphotransferase | dCTP + Cytidine <=> CMP + H+ + dCDP | cytosol | 2.7.1.48 | pac:PPA1725 or brx:BH708_06830 | -
2'-Deoxycytidine diphosphate:oxidized-thioredoxin 2'-oxidoreductase | CDP + trdrd <=> dCDP + H2O + trdox | cytosol | 1.17.4.1 | pac:PPA2121 or nbv:T478_1341 or pac:PPA1026 or pac:PPA2122 | -
dCTP:uridine 5'-phosphotransferase | Uridine + dCTP <=> H+ + UMP + dCDP | cytosol | 2.7.1.48 | pac:PPA1725 or brx:BH708_06830 | -
Rxnqt-4150 | H2O + UMP => Uridine + Phosphate | cytosol | 3.1.3.5 | pac:PPA2097 or orm:HTY61_18995 or bln:Blon_2163 or bana:BARAN1_0251 | -
ITP:uridine 5'-phosphotransferase | ITP + Uridine <=> IDP + H+ + UMP | cytosol | 2.7.1.48 | pac:PPA1725 or brx:BH708_06830 | -
ITP:cytidine 5'-phosphotransferase | ITP + Cytidine <=> CMP + H+ + IDP | cytosol | 2.7.1.48 | pac:PPA1725 or brx:BH708_06830 | -
dUTP:uridine 5'-phosphotransferase | dUTP + Uridine <=> H+ + UMP + dUDP | cytosol | 2.7.1.48 | pac:PPA1725 or brx:BH708_06830 | -
dGTP:uridine 5'-phosphotransferase | dGTP + Uridine <=> H+ + UMP + dGDP | cytosol | 2.7.1.48 | pac:PPA1725 or brx:BH708_06830 | -
GTP:uridine 5'-phosphotransferase | GTP + Uridine <=> GDP + H+ + UMP | cytosol | 2.7.1.48 | pac:PPA1725 or brx:BH708_06830 | -
UTP:uridine 5'-phosphotransferase | UTP + Uridine <=> UDP + H+ + UMP | cytosol | 2.7.1.48 | pac:PPA1725 or brx:BH708_06830 | -
dTTP:uridine 5'-phosphotransferase | Uridine + TTP <=> H+ + UMP + dTDP | cytosol | 2.7.1.48 | pac:PPA1725 or brx:BH708_06830 | -
ATP:uridine 5'-phosphotransferase | ATP + Uridine <=> ADP + H+ + UMP | cytosol | 2.7.1.48 | pac:PPA1725 or brx:BH708_06830 | -
dATP:uridine 5'-phosphotransferase | dATP + Uridine <=> H+ + UMP + dADP | cytosol | 2.7.1.48 | pac:PPA1725 or brx:BH708_06830 | -
Ump Kinase | ATP + H+ + UMP <=> ADP + UDP | cytosol | 2.7.4.14, 2.7.4.22, 2.7.4.4 | pac:PPA1209 or pav:TIA2EST22_07620 | -
dATP:cytidine 5'-phosphotransferase | dATP + Cytidine <=> CMP + H+ + dADP | cytosol | 2.7.1.48 | pac:PPA1725 or brx:BH708_06830 | -
Thymidylate Kinase | dTMP + ATP + H+ <=> dTDP + ADP | cytosol | 2.7.4.12, 2.7.4.13, 2.7.4.9 | erz:ER308_07000 or fsy:FsymDg_4341 or pak:HMPREF0675_3289 | -
dTTP:cytidine 5'-phosphotransferase | TTP + Cytidine <=> CMP + H+ + dTDP | cytosol | 2.7.1.48 | pac:PPA1725 or brx:BH708_06830 | -
Dtdp Phosphotransferase | ATP + dTDP <=> ADP + TTP | cytosol | 2.7.4.6 | pac:PPA0823 | -
dGTP:cytidine 5'-phosphotransferase | dGTP + Cytidine <=> CMP + H+ + dGDP | cytosol | 2.7.1.48 | pac:PPA1725 or brx:BH708_06830 | -
ATP:dUMP phosphotransferase | dUMP + ATP + H+ <=> dUDP + ADP | cytosol | 2.7.4.4, 2.7.4.9 | erz:ER308_07000 or fsy:FsymDg_4341 or pak:HMPREF0675_3289 | -
2'-Deoxyuridine 5'-diphosphate:oxidized-thioredoxin | UDP + trdrd <=> trdox + H2O + dUDP | cytosol | 1.17.4.1 | pac:PPA2121 or nbv:T478_1341 or pac:PPA1026 or pac:PPA2122 | -
dUTP:cytidine 5'-phosphotransferase | dUTP + Cytidine <=> CMP + H+ + dUDP | cytosol | 2.7.1.48 | pac:PPA1725 or brx:BH708_06830 | -
Dudp Phosphotransferase | ATP + dUDP <=> ADP + dUTP | cytosol | 2.7.4.6 | pac:PPA0823 | -
Dutp Pyrophosphatase | H2O + dUTP => PPi + 2 H+ + dUMP | cytosol | 3.6.1.19, 3.6.1.23 | cst:CLOST_0588 or pac:PPA0543 or pac:PPA1054 or pac:PPA1673 | -
5'-Nucleotidase (Dump) | H2O + dUMP => Deoxyuridine + Phosphate | cytosol | 3.1.3.5 | pac:PPA2097 or orm:HTY61_18995 or bln:Blon_2163 or bana:BARAN1_0251 | -
deoxyuridine:orthophosphate 2-deoxy-D-ribosyltransferase | Phosphate + Deoxyuridine <=> Uracil + deoxyribose-1-phosphate | cytosol | 2.4.2.1, 2.4.2.23, 2.4.2.3 | pac:PPA1367 or pac:PPA1722 | -
UMP diphosphorylase | Uracil + PRPP => UMP + PPi + H+ | cytosol | 2.4.2.9 | pac:PPA2184 or pac:PPA0995 | -
Thymidine:Phosphate Deoxy-Alpha-D-Ribosyltransferase | Phosphate + Thymidine <=> deoxyribose-1-phosphate + Thymine | cytosol | 2.4.2.2, 2.4.2.4 | pac:PPA1367 | -
5-Methylcytosine aminohydrolase | 5-Methylcytosine + H2O + H+ <=> Thymine + NH3 | cytosol | 3.5.4.1 | sfa:Sfla_2548 | -
Deoxycytidine aminohydrolase | H2O + H+ + Deoxycytidine <=> NH3 + Deoxyuridine | cytosol | 3.5.4.14, 3.5.4.5 | pak:HMPREF0675_4783 or dau:Daud_2046 | -
ATP:deoxyuridine 5'-phosphotransferase | ATP + Deoxyuridine <=> ADP + H+ + dUMP | cytosol | 2.7.1.21 | pac:PPA1049 | -
Dcmp Aminohydrolase | H2O + H+ + dCMP <=> NH3 + dUMP | cytosol | 3.5.4.12 | pac:PPA1950 | -
5,10-Methylenetetrahydrofolate:dUMP C-methyltransferase | 5-10-Methylenetetrahydrofolate + dUMP => dTMP + Dihydrofolate | cytosol | 2.1.1.45 | pac:PPA1672 | -
5'-nucleotidase (dTMP) | H2O + dTMP => Thymidine + Phosphate | cytosol | 3.1.3.35, 3.1.3.5 | pac:PPA2097 or orm:HTY61_18995 or bln:Blon_2163 or bana:BARAN1_0251 | -
ATP:thymidine 5'-phosphotransferase | Thymidine + ATP <=> dTMP + ADP + H+ | cytosol | 2.7.1.21 | pac:PPA1049 | -
Thioredoxin Reductase (Nadph) | NADPH + H+ + trdox <=> NADP + trdrd | cytosol | 1.6.4.5, 1.8.1.9 | pac:PPA2309 or tfa:BW733_11380 or tac:Ta0984 or sync:CB0101_05815 | -
Cytidine Deaminase | H2O + H+ + Cytidine <=> NH3 + Uridine | cytosol | 3.5.4.5 | pak:HMPREF0675_4783 or dau:Daud_2046 | -
Cytidylate Kinase | ATP + H+ + dCMP <=> ADP + dCDP | cytosol | 2.7.4.14, 2.7.4.25 | pac:PPA1209 | -
Dcdp Phosphotransferase | ATP + dCDP <=> ADP + dCTP | cytosol | 2.7.4.6 | pac:PPA0823 | -
Deoxythymidine Triphosphate:Dna Deoxynucleotidyltransferase (Dna-Directed) | PPi => TTP | cytosol | 2.7.7.7 | sbag:UW38_C0001G0128 or cacn:RN83_08960 or cau:Caur_1621 or pac:PPA0897 or mesp:C1M53_11155 or cste:H3L98_02100 or pac:PPA0774 or bch:Bcen2424_6832 or pac:PPA0204 or cacn:RN83_00425 or sfu:Sfum_2789 or pad:TIIST44_08885 or pac:PPA0720 or kbs:EPA93_43445 or gen:GM3709_3699 or pdi:BDI_2972 or pax:TIA2EST36_01255 | -
CARBPSYN-RXN | H2CO3 + H2O + 2 ATP + L-Glutamine => Carbamoylphosphate + 2 ADP + Phosphate + L-Glutamate + 2 H+ | cytosol | 6.3.5.5 | pac:PPA1000 or pac:PPA0999 or haxi:HAALTHF_04080n | -
ASPCARBTRANS-RXN | L-Aspartate + Carbamoylphosphate => N-Carbamoyl-L-aspartate + Phosphate + H+ | cytosol | 2.1.3.2 | pac:PPA0997 | -
Dihydroorotase | H+ + N-Carbamoyl-L-aspartate <=> S-Dihydroorotate + H2O | cytosol | 3.5.2.3 | pac:PPA0998 or pphr:APZ00_20045 | -
Dihydroorotate Dehydrogenase (Ambiguous) | O2 + S-Dihydroorotate => H2O2 + Orotate | cytosol | 1.3.3.1, 1.3.98.1 | pac:PPA0161 | -
OPRT | Orotidylic acid + PPi + H+ <=> Orotate + PRPP | cytosol | 2.4.2.10 | pac:PPA1004 | -
(S)-Dihydroorotate:Nad+ Oxidoreductase | NAD + S-Dihydroorotate <=> NADH + H+ + Orotate | cytosol | 1.3.1.14, 1.3.3.2 | dpi:BN4_10892 or pac:PPA1002 | -
UTP:RNA uridylyltransferase | PPi => UTP | cytosol | 2.7.7.48, 2.7.7.52, 2.7.7.6 | pac:PPA1191 or pac:PPA1883 or pac:PPA1826 or pac:PPA1884 | -
UTP:cytidine 5'-phosphotransferase | UTP + Cytidine <=> UDP + CMP + H+ | cytosol | 2.7.1.48 | pac:PPA1725 or brx:BH708_06830 | -
CTP synthase | H2O + ATP + L-Glutamine + UTP => ADP + Phosphate + L-Glutamate + CTP + 2 H+ | cytosol | 6.3.4.2 | hhm:BN341_18130 or pac:PPA1390 | -
ATP:CDP phosphotransferase | ATP + CDP <=> ADP + CTP | cytosol | 2.7.4.6 | pac:PPA0823 | -
Utp:Ammonia Ligase (Adp-Forming) | ATP + NH3 + UTP => ADP + Phosphate + CTP + 2 H+ | cytosol | 6.3.4.2 | hhm:BN341_18130 or pac:PPA1390 | -
ATP:UDP phosphotransferase | ATP + UDP <=> ADP + UTP | cytosol | 2.7.4.6 | pac:PPA0823 | -
Ctp:Rna Cytidylyltransferase (Dna-Directed) | PPi => CTP | cytosol | 2.7.7.48, 2.7.7.6 | pac:PPA1191 or pac:PPA1883 or pac:PPA1826 or pac:PPA1884 | -
Beta-ureidopropionase | 3-Ureidopropanoate + H2O + 2 H+ => beta-Alanine + CO2 + NH3 | cytosol | 3.5.1.6 | pac:PPA2167 | -
3-Ureidoisobutyrate amidohydrolase | 3-Ureidoisobutyrate + H2O + 2 H+ => L-3-Amino-isobutyrate + CO2 + NH3 | cytosol | 3.5.1.6 | pac:PPA2167 | -
5'-Nucleotidase (Dcmp) | dCMP + H2O => Deoxycytidine + Phosphate | cytosol | 3.1.3.-, 3.1.3.5 | pac:PPA2097 or orm:HTY61_18995 or bln:Blon_2163 or bana:BARAN1_0251 | -
Cytidine-5'-Monophosphate Phosphohydrolase | H2O + CMP => Cytidine + Phosphate | cytosol | 3.1.3.5, 3.1.3.91 | pac:PPA2097 or orm:HTY61_18995 or bln:Blon_2163 or bana:BARAN1_0251 | -
ATP:cytidine 5'-phosphotransferase | ATP + Cytidine <=> ADP + CMP + H+ | cytosol | 2.7.1.-, 2.7.1.213, 2.7.1.48 | pac:PPA1725 or brx:BH708_06830 | -
GTP:cytidine 5'-phosphotransferase | GTP + Cytidine <=> GDP + CMP + H+ | cytosol | 2.7.1.-, 2.7.1.48 | pac:PPA1725 or brx:BH708_06830 | -
Polyribonucleotide:Phosphate Uridylyltransferase | Phosphate => UDP | cytosol | 2.7.7.8 | pac:PPA1471 | -
Polyribonucleotide:Phosphate Cytidylyltransferase | Phosphate => CDP | cytosol | 2.7.7.8 | pac:PPA1471 | -
Cytidylate Kinase | ATP + CMP + H+ <=> ADP + CDP | cytosol | 2.7.4.14, 2.7.4.25 | pac:PPA1209 | -
P1,P4-Bis(5'-Uridyl)-Tetraphosphate Uridylohydrolase | UppppU + H2O => UTP + H+ + UMP | cytosol | 3.6.1.17 | tth:TT_C1859 | -
Cytosine aminohydrolase | Cytosine + H2O + H+ => NH3 + Uracil | cytosol | 3.5.4.1 | sfa:Sfla_2548 | -
2',3'-Cyclic UMP 3'-nucleotidohydrolase | 2',3'-Cyclic UMP + H2O <=> 3'-UMP + H+ | cytosol | 3.1.4.16 | pac:PPA1871 or dge:Dgeo_0627 | -
3'-nucleotidase (3'-UMP) | H2O + 3'-UMP => Phosphate + Uridine | cytosol | 3.1.3.6 | pac:PPA1871 or dge:Dgeo_0627 | -
2',3'-Cyclic CMP 3'-nucleotidohydrolase | 2',3'-Cyclic CMP + H2O <=> 3'-CMP + H+ | cytosol | 3.1.4.16 | pac:PPA1871 or dge:Dgeo_0627 | -
3'-nucleotidase (3'-cMP) | H2O + 3'-CMP => Phosphate + Cytidine | cytosol | 3.1.3.6 | pac:PPA1871 or dge:Dgeo_0627 | -
ODCase | H+ + Orotidylic acid => CO2 + UMP | cytosol | 4.1.1.23 | pac:PPA1003 | -
Atp:2'-Deoxy-5-Hydroxymethylcytidine-5'-Diphosphate Phosphotransferase | 2'-Deoxy-5-hydroxymethylcytidine-5'-diphosphate + ATP <=> 2'-Deoxy-5-hydroxymethylcytidine-5'-triphosphate + ADP | cytosol | 2.7.4.6 | pac:PPA0823 | -
3-Hydroxypropionate:Nadp+ Oxidoreductase | Hydracrylic acid + NADP <=> NADPH + H+ + 3-Oxopropanoate | cytosol | 1.1.1.-, 1.1.1.298 | rgi:RGI145_12610 | -

Genes: sbag:UW38_C0001G0128, cacn:RN83_08960, cau:Caur_1621, pac:PPA0897, mesp:C1M53_11155, cste:H3L98_02100, pac:PPA0774, bch:Bcen2424_6832, pac:PPA0204, cacn:RN83_00425, sfu:Sfum_2789, pad:TIIST44_08885, pac:PPA0720, kbs:EPA93_43445, gen:GM3709_3699, pdi:BDI_2972, pax:TIA2EST36_01255, erz:ER308_07000, fsy:FsymDg_4341, pak:HMPREF0675_3289, pac:PPA1000, pac:PPA0999, haxi:HAALTHF_04080n, pac:PPA0997, pac:PPA2121, nbv:T478_1341, pac:PPA1026, pac:PPA2122, pac:PPA2184, pac:PPA0995, pac:PPA1191, pac:PPA1883, pac:PPA1826, pac:PPA1884, pac:PPA2167, pac:PPA2309, tfa:BW733_11380, tac:Ta0984, sync:CB0101_05815, pac:PPA2097, orm:HTY61_18995, bln:Blon_2163, bana:BARAN1_0251, pac:PPA1471, pac:PPA0998, pphr:APZ00_20045, pac:PPA1725, brx:BH708_06830, tth:TT_C1859, pac:PPA1367, pac:PPA1722, pac:PPA1950, pak:HMPREF0675_4783, dau:Daud_2046, cst:CLOST_0588, pac:PPA0543, pac:PPA1054, pac:PPA1673, pac:PPA1672, sfa:Sfla_2548, pac:PPA1004, pac:PPA1209, pav:TIA2EST22_07620, pac:PPA1871, dge:Dgeo_0627, pac:PPA0161, dpi:BN4_10892, pac:PPA1002, hhm:BN341_18130, pac:PPA1390, pac:PPA1049, pac:PPA1003, pac:PPA0823, rgi:RGI145_12610

Subsystem: Pyrimidine metabolism